AGORA 1.03 Clostridium difficile R20291: Methionine and cysteine metabolism
Organism: Clostridium difficile R20291
18 reactions and 18 genes.

- S-Adenosyl-L-homocysteine + H2O <=> Adenine + S-Ribosyl-L-homocysteine in the cytosol. S-adenosylhomocysteine nucleosidase reversible (EC 3.2.2.9), encoded by (645463.20.peg.2689 or 645463.20.peg.2653) and (645463.20.peg.2689 or 645463.20.peg.2653).
- S-Ribosyl-L-homocysteine => 4,5-dihydroxy-2,3-pentanedione + L-homocysteine in the cytosol. S-ribosylhomocysteine cleavage enzyme (EC 4.4.1.21), encoded by 645463.20.peg.3695.
- O-Acetyl-L-homoserine + Reduced thioredoxin + thiosulfate(2-) <=> acetate + H+ + L-homocysteine + Sulfite + Oxidized thioredoxin in the cytosol. O-Acetyl-L-homoserine acetate-lyase, encoded by 645463.20.peg.1858.
- O-Acetyl-L-serine + Reduced thioredoxin + thiosulfate(2-) <=> acetate + L-cysteine + H+ + Sulfite + Oxidized thioredoxin in the cytosol. cysteine synthase (Thiosulfate), encoded by 645463.20.peg.1610.
- O-Acetyl-L-homoserine + L-cysteine => acetate + L-cystathionine + H+ in the cytosol. O-Acetyl-L-homoserine succinate-lyase (adding cysteine) (EC 2.5.1.48), no gene assigned.
- L-cystathionine + H2O => L-homocysteine + Ammonium + pyruvate in the cytosol. cystathionine b-lyase (EC 4.4.1.8), encoded by 645463.20.peg.1999 or 645463.20.peg.2779 or 645463.20.peg.2817 or 645463.20.peg.3068.
- 5-Methyltetrahydrofolate + L-homocysteine => H+ + L-methionine + 5,6,7,8-Tetrahydrofolate in the cytosol. Methionine Synthase (EC 2.1.1.13), encoded by 645463.20.peg.299.
- ATP + H2O + L-methionine => S-Adenosyl-L-methionine + phosphate + Diphosphate in the cytosol. Methionine Adenosyltransferase (EC 2.5.1.6), encoded by 645463.20.peg.146.
- H2O + L-methionine => 2-Oxobutanoate + Methanethiol + Ammonium in the cytosol. methionine g lyase (EC 4.4.1.11), no gene assigned.
- H2O + O-Succinyl-L-homoserine <=> 2-Oxobutanoate + H+ + Ammonium + Succinate in the cytosol. O-succinylhomoserine lyase (elimination), reversible (EC 2.5.1.48, 4.2.99.9, 4.3.1), no gene assigned.
- L-cysteine + O-Succinyl-L-homoserine => L-cystathionine + H+ + Succinate in the cytosol. O-succinylhomoserine lyase (L-cysteine) (EC 2.5.1.48), encoded by 645463.20.peg.1093 and 645463.20.peg.1098.
- Acetyl-CoA + L-homoserine <=> O-Acetyl-L-homoserine + CoA in the cytosol. homoserine O-trans-acetylase (EC 2.3.1.31), no gene assigned.
- O-Acetyl-L-homoserine + Hydrogen sulfide => acetate + H+ + L-homocysteine in the cytosol. O-acetylhomoserine (thiol)-lyase (EC 2.5.1.49), encoded by 645463.20.peg.1858.
- L-homoserine + Succinyl-CoA => CoA + O-Succinyl-L-homoserine in the cytosol. homoserine O-succinyltransferase (EC 2.3.1.46), encoded by 645463.20.peg.1859.
- Hydrogen sulfide + O-Succinyl-L-homoserine => H+ + L-homocysteine + Succinate in the cytosol. O-succinylhomoserine lyase (H2S), irreversible (EC 2.5.1.-, 2.5.1.48), encoded by 645463.20.peg.1858.
- Acetyl-CoA + L-serine => O-Acetyl-L-serine + CoA in the cytosol. Serine acetyltransferase (EC 2.3.1.30), encoded by 645463.20.peg.1611 or 645463.20.peg.1688 or 645463.20.peg.3324.
- O-Acetyl-L-serine + Hydrogen sulfide => acetate + L-cysteine + H+ in the cytosol. cysteine synthase (EC 2.5.1.47, 2.5.1.65), encoded by 645463.20.peg.1610.
- L-serine => Ammonium + pyruvate in the cytosol. L-Serine Ammonia-Lyase Ec:4.3.1.17, encoded by 645463.20.peg.3319.